One subsystem of iJL197 (jclachance/iJL208), a genome-scale metabolic model of an organism or community that the file does not name: 12 reactions and 15 genes.

reaction | equation | compartment | EC | gene rule | PMID
dihydroxyacetone kinase | ATP + Dihydroxyacetone => ADP + Dihydroxyacetone phosphate + H+ | cytosol | 2.7.1.29 | Mfl229 | - Closed in the default model.
fructose-bisphosphate aldolase | D-Fructose 1,6-bisphosphate <=> Dihydroxyacetone phosphate + Glyceraldehyde 3-phosphate | cytosol | 4.1.2.13 | Mfl644 | -
triose-phosphate isomerase | Dihydroxyacetone phosphate <=> Glyceraldehyde 3-phosphate | cytosol | 5.3.1.1 | tpiA | -
glyceraldehyde-3-phosphate dehydrogenase | Glyceraldehyde 3-phosphate + Nicotinamide adenine dinucleotide + Phosphate <=> 3-Phospho-D-glyceroyl phosphate + H+ + Nicotinamide adenine dinucleotide - reduced | cytosol | 1.2.1.12, 1.2.1.59 | Mfl578 | -
phosphoglycerate kinase | 3-Phospho-D-glycerate + ATP <=> 3-Phospho-D-glyceroyl phosphate + ADP | cytosol | 2.7.2.3 | pgk | -
glyceraldehyde-3-phosphate dehydrogenase (NADP) | Glyceraldehyde 3-phosphate + H2O + Nicotinamide adenine dinucleotide phosphate <=> 3-Phospho-D-glycerate + 2 H+ + Nicotinamide adenine dinucleotide phosphate - reduced | cytosol | - | putA | -
phosphoglycerate mutase | D-Glycerate 2-phosphate <=> 3-Phospho-D-glycerate | cytosol | 5.4.2.1, 5.4.2.11, 5.4.2.12 | Mfl502 | -
enolase | D-Glycerate 2-phosphate <=> H2O + Phosphoenolpyruvate | cytosol | 4.2.1.11 | eno | -
hexokinase (D-glucose:ATP) | ATP + D-Glucose => ADP + D-Glucose 6-phosphate + H+ | cytosol | 2.7.1.1, 2.7.1.2 | Mfl497 | -
glucose-6-phosphate isomerase | D-Glucose 6-phosphate <=> D-Fructose 6-phosphate | cytosol | 5.3.1.9 | pgi | -
phosphofructokinase | ATP + D-Fructose 6-phosphate => ADP + D-Fructose 1,6-bisphosphate + H+ | cytosol | 2.7.1.11 | pfkA | -
pyruvate dehydrogenase | Coenzyme A + Nicotinamide adenine dinucleotide + Pyruvate => Acetyl-CoA + CO2 + Nicotinamide adenine dinucleotide - reduced | cytosol | 1.2.1, 1.2.1.51, 1.2.4.1 | Mfl041 and Mfl042 and (Mfl039 and Mfl040) | -

Subsystem: Glycolysis/Gluconeogenesis